# Cardiolipin Biosynthesis CL(20:4(5Z,8Z,11Z,14Z)/22:6(4Z,7Z,10Z,13Z,16Z,19Z)/16:1(9Z)/20:2(11Z,14Z)) (SMP0287185)

Organism: Homo sapiens
Category: Metabolite Pathway / Metabolic

## Summary
Cardiolipin (CL) is an important component of the inner mitochondrial membrane where it constitutes about 20% of the total lipid composition. It is essential for the optimal function of numerous enzymes that are involved in mitochondrial energy metabolism (Wikipedia). Cardiolipin biosynthesis occurs mainly in the mitochondria, but there also exists an alternative synthesis route for CDP-diacylglycerol that takes place in the endoplasmic reticulum. This second route may supplement this pathway. All membrane-localized enzymes are coloured dark green in the image. First, dihydroxyacetone phosphate (or glycerone phosphate) from glycolysis is used by the cytosolic enzyme glycerol-3-phosphate dehydrogenase [NAD(+)] to synthesize sn-glycerol 3-phosphate. Second, the mitochondrial outer membrane enzyme glycerol-3-phosphate acyltransferase esterifies an acyl-group to the sn-1 position of sn-glycerol 3-phosphate to form 1-acyl-sn-glycerol 3-phosphate (lysophosphatidic acid or LPA). Third, the enzyme 1-acyl-sn-glycerol-3-phosphate acyltransferase converts LPA into phosphatidic acid (PA or 1,2-diacyl-sn-glycerol 3-phosphate) by esterifying an acyl-group to the sn-2 position of the glycerol backbone. PA is then transferred to the inner mitochondrial membrane to continue cardiolipin synthesis. Fourth, magnesium-dependent phosphatidate cytidylyltransferase catalyzes the conversion of PA into CDP-diacylglycerol. Fifth, CDP-diacylglycerol--glycerol-3-phosphate 3-phosphatidyltransferase synthesizes phosphatidylglycerophosphate (PGP). Sixth, phosphatidylglycerophosphatase and protein-tyrosine phosphatase dephosphorylates PGP to form phosphatidylglycerol (PG). Last, cardiolipin synthase catalyzes the synthesis of cardiolipin by transferring a phosphatidyl group from a second CDP-diacylglycerol to PG. It requires a divalent metal cation cofactor.

## Reactions among these elements
1. Dihydroxyacetone phosphate + NADH => Glycerol 3-phosphate + NAD; catalysed by Glycerol-3-phosphate dehydrogenase [NAD(+)], cytoplasmic (GPD1)
2. Arachidonyl-CoA + Glycerol 3-phosphate => Coenzyme A + LysoPA(20:4(5Z,8Z,11Z,14Z)/0:0); catalysed by Glycerol-3-phosphate acyltransferase (GPAM)
3. LysoPA(20:4(5Z,8Z,11Z,14Z)/0:0) + Docosahexaenoyl-CoA => PA(20:4(5Z,8Z,11Z,14Z)/22:6(4Z,7Z,10Z,13Z,16Z,19Z)) + Coenzyme A; catalysed by 1-Acyl-sn-glycerol-3-phosphate acyltransferase epsilon (AGPAT5)
4. Cytidine triphosphate + PA(20:4(5Z,8Z,11Z,14Z)/22:6(4Z,7Z,10Z,13Z,16Z,19Z)) => Pyrophosphate + CDP-DG(20:4(5Z,8Z,11Z,14Z)/22:6(4Z,7Z,10Z,13Z,16Z,19Z)); catalysed by Phosphatidate cytidylyltransferase 2 (CDS2)
5. CDP-DG(20:4(5Z,8Z,11Z,14Z)/22:6(4Z,7Z,10Z,13Z,16Z,19Z)) + Glycerol 3-phosphate => PGP(20:4(5Z,8Z,11Z,14Z)/22:6(4Z,7Z,10Z,13Z,16Z,19Z)) + Cytidine monophosphate; catalysed by CDP-diacylglycerol--glycerol-3-phosphate 3-phosphatidyltransferase, mitochondrial (PGS1)

## Proteins
Glycerol-3-phosphate dehydrogenase [NAD(+)], cytoplasmic (GPD1, P21695); 1-Acyl-sn-glycerol-3-phosphate acyltransferase epsilon (AGPAT5, Q9NUQ2); Phosphatidate cytidylyltransferase 2 (CDS2, O95674); CDP-diacylglycerol--glycerol-3-phosphate 3-phosphatidyltransferase, mitochondrial (PGS1, Q32NB8); Phosphatidylglycerophosphatase and protein-tyrosine phosphatase 1 (PTPMT1, Q8WUK0); Cardiolipin synthase (CRLS1, Q9UJA2); Glycerol-3-phosphate acyltransferase

## Genes in the diagram
GPAM

## Metabolites
Arachidonyl-CoA; CDP-DG(20:4(5Z,8Z,11Z,14Z)/22:6(4Z,7Z,10Z,13Z,16Z,19Z)); Coenzyme A; Cytidine monophosphate; Cytidine triphosphate; Dihydroxyacetone phosphate; Docosahexaenoyl-CoA; Glycerol 3-phosphate; Hydrogen Ion; LysoPA(20:4(5Z,8Z,11Z,14Z)/0:0); NAD; NADH; PA(20:4(5Z,8Z,11Z,14Z)/22:6(4Z,7Z,10Z,13Z,16Z,19Z)); PG(16:0/16:0); PGP(20:4(5Z,8Z,11Z,14Z)/22:6(4Z,7Z,10Z,13Z,16Z,19Z)); Phosphate; Pyrophosphate; Water

## References
PMID 16678169, PMID 21173190, PMID 22409430, PMID 16460752, PMID 24549054, PMID 7772607, PMID 14702039, PMID 17974005